A KEGG organism pathway
Organism: Proteus sp. CD3 (Prokaryotes > Bacteria > Enterobacteria > Proteus)
Genes are placed on KEGG's reference pathway by orthology. The organism may not use every step.

Reaction sequence 1:
1) Pyruvate => (S)-2-Acetolactate. (S)-2-Acetolactate + CO2 <=> 2 Pyruvate (R00226, EC 2.2.1.6). Catalysed by acetolactate synthase I/II/III large subunit: BTA34_00595, BTA34_08560, BTA34_17745; acetolactate synthase I/III small subunit: BTA34_00600; acetolactate synthase II small subunit: BTA34_17750.
2) (S)-2-Acetolactate <=> 3-Hydroxy-3-methyl-2-oxobutanoic acid (R05071, EC 1.1.1.86). Catalysed by ketol-acid reductoisomerase: BTA34_17775.
3) 3-Hydroxy-3-methyl-2-oxobutanoic acid => (R)-2,3-Dihydroxy-3-methylbutanoate. (R)-2,3-Dihydroxy-3-methylbutanoate + NADP+ <=> 3-Hydroxy-3-methyl-2-oxobutanoic acid + NADPH + H+ (R04440, EC 1.1.1.86). Catalysed by ketol-acid reductoisomerase: BTA34_17775.
* Alternative to steps 2-3: (S)-2-Acetolactate => (R)-2,3-Dihydroxy-3-methylbutanoate. (R)-2,3-Dihydroxy-3-methylbutanoate + NADP+ <=> (S)-2-Acetolactate + NADPH + H+ (R04439, EC 1.1.1.86). Catalysed by ketol-acid reductoisomerase: BTA34_17775.
4) (R)-2,3-Dihydroxy-3-methylbutanoate => 3-Methyl-2-oxobutanoic acid. (R)-2,3-Dihydroxy-3-methylbutanoate <=> 3-Methyl-2-oxobutanoic acid + H2O (R04441, EC 4.2.1.9). Catalysed by dihydroxy-acid dehydratase: BTA34_17760.
5) 3-Methyl-2-oxobutanoic acid <=> L-Valine. L-Valine + 2-Oxoglutarate <=> 3-Methyl-2-oxobutanoic acid + L-Glutamate (R01214, EC 2.6.1.42). Catalysed by branched-chain amino acid aminotransferase: BTA34_17755.
6) New starting compound: 2-Oxobutanoate => (S)-2-Aceto-2-hydroxybutanoate. Pyruvate + 2-Oxobutanoate <=> (S)-2-Aceto-2-hydroxybutanoate + CO2 (R08648, EC 2.2.1.6). Catalysed by acetolactate synthase I/II/III large subunit: BTA34_00595, BTA34_08560, BTA34_17745; acetolactate synthase I/III small subunit: BTA34_00600; acetolactate synthase II small subunit: BTA34_17750.
7) (S)-2-Aceto-2-hydroxybutanoate <=> (R)-3-Hydroxy-3-methyl-2-oxopentanoate (R05069, EC 1.1.1.86). Catalysed by ketol-acid reductoisomerase: BTA34_17775.
8) (R)-3-Hydroxy-3-methyl-2-oxopentanoate => (R)-2,3-Dihydroxy-3-methylpentanoate. (R)-2,3-Dihydroxy-3-methylpentanoate + NADP+ <=> (R)-3-Hydroxy-3-methyl-2-oxopentanoate + NADPH + H+ (R05068, EC 1.1.1.86). Catalysed by ketol-acid reductoisomerase: BTA34_17775.
9) (R)-2,3-Dihydroxy-3-methylpentanoate => (S)-3-Methyl-2-oxopentanoic acid. (R)-2,3-Dihydroxy-3-methylpentanoate <=> (S)-3-Methyl-2-oxopentanoic acid + H2O (R05070, EC 4.2.1.9). Catalysed by dihydroxy-acid dehydratase: BTA34_17760.
10) (S)-3-Methyl-2-oxopentanoic acid <=> L-Isoleucine. L-Isoleucine + 2-Oxoglutarate <=> (S)-3-Methyl-2-oxopentanoic acid + L-Glutamate (R02199, EC 2.6.1.42). Catalysed by branched-chain amino acid aminotransferase: BTA34_17755.

Reaction sequence 2:
1) L-Aspartate => 4-Phospho-L-aspartate. ATP + L-Aspartate <=> ADP + 4-Phospho-L-aspartate (R00480, EC 2.7.2.4). Catalysed by aspartate kinase: BTA34_15050; bifunctional aspartokinase / homoserine dehydrogenase 1: BTA34_01680; bifunctional aspartokinase / homoserine dehydrogenase 2: BTA34_17305.
2) 4-Phospho-L-aspartate => L-Aspartate 4-semialdehyde. L-Aspartate 4-semialdehyde + Orthophosphate + NADP+ <=> 4-Phospho-L-aspartate + NADPH + H+ (R02291, EC 1.2.1.11). Catalysed by aspartate-semialdehyde dehydrogenase: BTA34_16910.
3) L-Aspartate 4-semialdehyde => (2S,4S)-4-Hydroxy-2,3,4,5-tetrahydrodipicolinate. L-Aspartate 4-semialdehyde + Pyruvate <=> (2S,4S)-4-Hydroxy-2,3,4,5-tetrahydrodipicolinate + H2O (R10147, EC 4.3.3.7). Catalysed by 4-hydroxy-tetrahydrodipicolinate synthase: BTA34_04365, BTA34_09375, BTA34_15985.
4) (2S,4S)-4-Hydroxy-2,3,4,5-tetrahydrodipicolinate => 2,3,4,5-Tetrahydrodipicolinate. 2,3,4,5-Tetrahydrodipicolinate + NAD+ + H2O <=> (2S,4S)-4-Hydroxy-2,3,4,5-tetrahydrodipicolinate + NADH + H+ (R04198, EC 1.17.1.8). Catalysed by 4-hydroxy-tetrahydrodipicolinate reductase: BTA34_01775. Alternatively: 2,3,4,5-Tetrahydrodipicolinate + NADP+ + H2O <=> (2S,4S)-4-Hydroxy-2,3,4,5-tetrahydrodipicolinate + NADPH + H+ (R04199, EC 1.17.1.8). Catalysed by 4-hydroxy-tetrahydrodipicolinate reductase: BTA34_01775.
5) 2,3,4,5-Tetrahydrodipicolinate => N-Succinyl-2-L-amino-6-oxoheptanedioate. Succinyl-CoA + 2,3,4,5-Tetrahydrodipicolinate + H2O <=> CoA + N-Succinyl-2-L-amino-6-oxoheptanedioate (R04365, EC 2.3.1.117). Catalysed by 2,3,4,5-tetrahydropyridine-2,6-dicarboxylate N-succinyltransferase: BTA34_13285.
6) N-Succinyl-2-L-amino-6-oxoheptanedioate => N-Succinyl-LL-2,6-diaminoheptanedioate. N-Succinyl-LL-2,6-diaminoheptanedioate + 2-Oxoglutarate <=> N-Succinyl-2-L-amino-6-oxoheptanedioate + L-Glutamate (R04475, EC 2.6.1.17). Catalysed by acetylornithine/N-succinyldiaminopimelate aminotransferase: BTA34_15400.
7) N-Succinyl-LL-2,6-diaminoheptanedioate => LL-2,6-Diaminoheptanedioate. N-Succinyl-LL-2,6-diaminoheptanedioate + H2O <=> Succinate + LL-2,6-Diaminoheptanedioate (R02734, EC 3.5.1.18). Catalysed by succinyl-diaminopimelate desuccinylase: BTA34_09315.
8) LL-2,6-Diaminoheptanedioate <=> meso-2,6-Diaminoheptanedioate (R02735, EC 5.1.1.7). Catalysed by diaminopimelate epimerase: BTA34_17925.
9) meso-2,6-Diaminoheptanedioate => L-Lysine. meso-2,6-Diaminoheptanedioate <=> L-Lysine + CO2 (R00451, EC 4.1.1.20). Catalysed by diaminopimelate decarboxylase: BTA34_03255.

Reaction sequence 3 (genes listed for only part of it):
1) L-Aspartate => 4-Phospho-L-aspartate. Reaction R00480 (BTA34_15050, BTA34_01680, BTA34_17305), as in step 1 of reaction sequence 2.
2) 4-Phospho-L-aspartate => L-Aspartate 4-semialdehyde. Reaction R02291 (BTA34_16910), as in step 2 of reaction sequence 2.
3) L-Aspartate 4-semialdehyde => L-Homoserine. L-Homoserine + NAD+ <=> L-Aspartate 4-semialdehyde + NADH + H+ (R01773, EC 1.1.1.3). Catalysed by bifunctional aspartokinase / homoserine dehydrogenase 1: BTA34_01680; bifunctional aspartokinase / homoserine dehydrogenase 2: BTA34_17305. Alternatively: L-Homoserine + NADP+ <=> L-Aspartate 4-semialdehyde + NADPH + H+ (R01775, EC 1.1.1.3). Catalysed by bifunctional aspartokinase / homoserine dehydrogenase 1: BTA34_01680; bifunctional aspartokinase / homoserine dehydrogenase 2: BTA34_17305.
4) L-Homoserine => O-Succinyl-L-homoserine. Succinyl-CoA + L-Homoserine <=> CoA + O-Succinyl-L-homoserine (R01777, EC 2.3.1.46). Catalysed by homoserine O-succinyltransferase/O-acetyltransferase: BTA34_15100.
5) O-Succinyl-L-homoserine => L-Cystathionine. O-Succinyl-L-homoserine + L-Cysteine <=> L-Cystathionine + Succinate (R03260, EC 2.5.1.48). Catalysed by cystathionine gamma-synthase: BTA34_17300.
6) From the product of step 3: L-Homoserine => O-Phospho-L-homoserine. ATP + L-Homoserine <=> ADP + O-Phospho-L-homoserine (R01771, EC 2.7.1.39). Catalysed by homoserine kinase: BTA34_01685.
7) O-Phospho-L-homoserine => L-Cystathionine. Reaction R13363. No gene is listed for this step.
8) L-Cystathionine => L-Homocysteine. L-Cystathionine + H2O <=> L-Homocysteine + Ammonia + Pyruvate (R01286, EC 4.4.1.13). Catalysed by cysteine-S-conjugate beta-lyase: BTA34_01855, BTA34_04345; cysteine-S-conjugate beta-lyase: BTA34_07375.
9) L-Homocysteine => L-Methionine. 5-Methyltetrahydrofolate + L-Homocysteine <=> Tetrahydrofolate + L-Methionine (R00946, EC 2.1.1.13). Catalysed by 5-methyltetrahydrofolate--homocysteine methyltransferase: BTA34_15065. Alternatively: 5-Methyltetrahydropteroyltri-L-glutamate + L-Homocysteine <=> Tetrahydropteroyltri-L-glutamate + L-Methionine (R04405, EC 2.1.1.14). Catalysed by 5-methyltetrahydropteroyltriglutamate--homocysteine methyltransferase: BTA34_00645.

Reaction sequence 4:
1) 5-Phospho-alpha-D-ribose 1-diphosphate => 1-(5-Phospho-D-ribosyl)-ATP. 1-(5-Phospho-D-ribosyl)-ATP + Diphosphate <=> ATP + 5-Phospho-alpha-D-ribose 1-diphosphate (R01071, EC 2.4.2.17). Catalysed by ATP phosphoribosyltransferase: BTA34_04560.
2) 1-(5-Phospho-D-ribosyl)-ATP => Phosphoribosyl-AMP. 1-(5-Phospho-D-ribosyl)-ATP + H2O <=> Phosphoribosyl-AMP + Diphosphate (R04035, EC 3.6.1.31). Catalysed by phosphoribosyl-AMP cyclohydrolase / phosphoribosyl-ATP pyrophosphohydrolase: BTA34_04525.
3) Phosphoribosyl-AMP => 5-(5-Phospho-D-ribosylaminoformimino)-1-(5-phosphoribosyl)-imidazole-4-carboxamide. Phosphoribosyl-AMP + H2O <=> 5-(5-Phospho-D-ribosylaminoformimino)-1-(5-phosphoribosyl)-imidazole-4-carboxamide (R04037, EC 3.5.4.19). Catalysed by phosphoribosyl-AMP cyclohydrolase / phosphoribosyl-ATP pyrophosphohydrolase: BTA34_04525.
4) 5-(5-Phospho-D-ribosylaminoformimino)-1-(5-phosphoribosyl)-imidazole-4-carboxamide <=> N-(5'-Phospho-D-1'-ribulosylformimino)-5-amino-1-(5''-phospho-D-ribosyl)-4-imidazolecarboxamide (R04640, EC 5.3.1.16). Catalysed by phosphoribosylformimino-5-aminoimidazole carboxamide ribotide isomerase: BTA34_04535.
5) N-(5'-Phospho-D-1'-ribulosylformimino)-5-amino-1-(5''-phospho-D-ribosyl)-4-imidazolecarboxamide => D-erythro-1-(Imidazol-4-yl)glycerol 3-phosphate. N-(5'-Phospho-D-1'-ribulosylformimino)-5-amino-1-(5''-phospho-D-ribosyl)-4-imidazolecarboxamide + L-Glutamine <=> D-erythro-1-(Imidazol-4-yl)glycerol 3-phosphate + 1-(5'-Phosphoribosyl)-5-amino-4-imidazolecarboxamide + L-Glutamate (R04558, EC 4.3.2.10). Catalysed by imidazole glycerol-phosphate synthase subunit HisF: BTA34_04530; imidazole glycerol-phosphate synthase subunit HisH: BTA34_04540.
6) D-erythro-1-(Imidazol-4-yl)glycerol 3-phosphate => 3-(Imidazol-4-yl)-2-oxopropyl phosphate. D-erythro-1-(Imidazol-4-yl)glycerol 3-phosphate <=> 3-(Imidazol-4-yl)-2-oxopropyl phosphate + H2O (R03457, EC 4.2.1.19). Catalysed by imidazoleglycerol-phosphate dehydratase / histidinol-phosphatase: BTA34_04545.
7) 3-(Imidazol-4-yl)-2-oxopropyl phosphate => L-Histidinol phosphate. L-Histidinol phosphate + 2-Oxoglutarate <=> 3-(Imidazol-4-yl)-2-oxopropyl phosphate + L-Glutamate (R03243, EC 2.6.1.9). Catalysed by histidinol-phosphate aminotransferase: BTA34_04550, BTA34_08795.
8) L-Histidinol phosphate => L-Histidinol. L-Histidinol phosphate + H2O <=> L-Histidinol + Orthophosphate (R03013, EC 3.1.3.15). Catalysed by imidazoleglycerol-phosphate dehydratase / histidinol-phosphatase: BTA34_04545.
9) L-Histidinol => L-Histidinal. L-Histidinol + NAD+ <=> L-Histidinal + NADH + H+ (R03012, EC 1.1.1.23). Catalysed by histidinol dehydrogenase: BTA34_04555.
10) L-Histidinal => L-Histidine. L-Histidinal + H2O + NAD+ <=> L-Histidine + NADH + H+ (R01163, EC 1.1.1.23). Catalysed by histidinol dehydrogenase: BTA34_04555.

Reaction sequence 5:
1) Phosphoenolpyruvate + D-Erythrose 4-phosphate => 2-Dehydro-3-deoxy-D-arabino-heptonate 7-phosphate. Phosphoenolpyruvate + D-Erythrose 4-phosphate + H2O <=> 2-Dehydro-3-deoxy-D-arabino-heptonate 7-phosphate + Orthophosphate (R01826, EC 2.5.1.54). Catalysed by 3-deoxy-7-phosphoheptulonate synthase: BTA34_03475, BTA34_04130, BTA34_06550.
2) 2-Dehydro-3-deoxy-D-arabino-heptonate 7-phosphate => 3-Dehydroquinate. 2-Dehydro-3-deoxy-D-arabino-heptonate 7-phosphate <=> 3-Dehydroquinate + Orthophosphate (R03083, EC 4.2.3.4). Catalysed by 3-dehydroquinate synthase: BTA34_16460.
3) 3-Dehydroquinate => 3-Dehydroshikimate. 3-Dehydroquinate <=> 3-Dehydroshikimate + H2O (R03084, EC 4.2.1.10). Catalysed by 3-dehydroquinate dehydratase II: BTA34_01185.
4) 3-Dehydroshikimate => Shikimate. Shikimate + NADP+ <=> 3-Dehydroshikimate + NADPH + H+ (R02413, EC 1.1.1.25). Catalysed by shikimate dehydrogenase: BTA34_17680.
5) Shikimate => Shikimate 3-phosphate. ATP + Shikimate <=> ADP + Shikimate 3-phosphate (R02412, EC 2.7.1.71). Catalysed by shikimate kinase: BTA34_03365, BTA34_16455.
6) Shikimate 3-phosphate => 5-O-(1-Carboxyvinyl)-3-phosphoshikimate. Phosphoenolpyruvate + Shikimate 3-phosphate <=> Orthophosphate + 5-O-(1-Carboxyvinyl)-3-phosphoshikimate (R03460, EC 2.5.1.19). Catalysed by 3-phosphoshikimate 1-carboxyvinyltransferase: BTA34_04805.
7) 5-O-(1-Carboxyvinyl)-3-phosphoshikimate => Chorismate. 5-O-(1-Carboxyvinyl)-3-phosphoshikimate <=> Chorismate + Orthophosphate (R01714, EC 4.2.3.5). Catalysed by chorismate synthase: BTA34_10665.

Reaction sequence 6:
1) Chorismate => Anthranilate. Chorismate + Ammonia <=> Anthranilate + Pyruvate + H2O (R00985, EC 4.1.3.27). Catalysed by anthranilate synthase component I: BTA34_06970; anthranilate synthase component II: BTA34_06965. Alternatively: Chorismate + L-Glutamine <=> Anthranilate + Pyruvate + L-Glutamate (R00986, EC 4.1.3.27). Catalysed by anthranilate synthase component I: BTA34_06970; anthranilate synthase component II: BTA34_06965.
2) Anthranilate => N-(5-Phospho-D-ribosyl)anthranilate. N-(5-Phospho-D-ribosyl)anthranilate + Diphosphate <=> Anthranilate + 5-Phospho-alpha-D-ribose 1-diphosphate (R01073, EC 2.4.2.18). Catalysed by anthranilate phosphoribosyltransferase: BTA34_06960.
3) N-(5-Phospho-D-ribosyl)anthranilate <=> 1-(2-Carboxyphenylamino)-1-deoxy-D-ribulose 5-phosphate (R03509, EC 5.3.1.24). Catalysed by indole-3-glycerol phosphate synthase / phosphoribosylanthranilate isomerase: BTA34_06955.
4) 1-(2-Carboxyphenylamino)-1-deoxy-D-ribulose 5-phosphate => Indoleglycerol phosphate. 1-(2-Carboxyphenylamino)-1-deoxy-D-ribulose 5-phosphate <=> Indoleglycerol phosphate + CO2 + H2O (R03508, EC 4.1.1.48). Catalysed by indole-3-glycerol phosphate synthase / phosphoribosylanthranilate isomerase: BTA34_06955.
5) Indoleglycerol phosphate => L-Tryptophan. L-Serine + Indoleglycerol phosphate <=> L-Tryptophan + D-Glyceraldehyde 3-phosphate + H2O (R02722, EC 4.2.1.20). Catalysed by tryptophan synthase alpha chain: BTA34_06945; tryptophan synthase beta chain: BTA34_06950.

Reaction sequence 7:
1) Glycerone phosphate <=> D-Glyceraldehyde 3-phosphate. D-Glyceraldehyde 3-phosphate <=> Glycerone phosphate (R01015, EC 5.3.1.1). Catalysed by triosephosphate isomerase (TIM): BTA34_17215.
2) D-Glyceraldehyde 3-phosphate <=> 3-Phospho-D-glyceroyl phosphate. D-Glyceraldehyde 3-phosphate + Orthophosphate + NAD+ <=> 3-Phospho-D-glyceroyl phosphate + NADH + H+ (R01061, EC 1.2.1.12). Catalysed by glyceraldehyde 3-phosphate dehydrogenase (phosphorylating): BTA34_09010.
3) 3-Phospho-D-glyceroyl phosphate <=> 3-Phospho-D-glycerate. ATP + 3-Phospho-D-glycerate <=> ADP + 3-Phospho-D-glyceroyl phosphate (R01512, EC 2.7.2.3). Catalysed by phosphoglycerate kinase: BTA34_02870.
4) 3-Phospho-D-glycerate <=> 2-Phospho-D-glycerate. 2-Phospho-D-glycerate <=> 3-Phospho-D-glycerate (R01518, EC 5.4.2.11). Catalysed by 2,3-bisphosphoglycerate-dependent phosphoglycerate mutase: gpmA (BTA34_04135); 2,3-bisphosphoglycerate-dependent phosphoglycerate mutase: BTA34_01660.
5) 2-Phospho-D-glycerate <=> Phosphoenolpyruvate. 2-Phospho-D-glycerate <=> Phosphoenolpyruvate + H2O (R00658, EC 4.2.1.11). Catalysed by enolase 1/2/3: BTA34_02810, BTA34_07265.
6) Phosphoenolpyruvate => Pyruvate. ATP + Pyruvate <=> ADP + Phosphoenolpyruvate (R00200, EC 2.7.1.40). Catalysed by pyruvate kinase: BTA34_06635, BTA34_08320, BTA34_14000.

Reaction sequence 8:
1) L-Glutamate => N-Acetyl-L-glutamate. Acetyl-CoA + L-Glutamate <=> CoA + N-Acetyl-L-glutamate (R00259, EC 2.3.1.1). Catalysed by amino-acid N-acetyltransferase: BTA34_13395.
2) N-Acetyl-L-glutamate => N-Acetyl-L-glutamate 5-phosphate. ATP + N-Acetyl-L-glutamate <=> ADP + N-Acetyl-L-glutamate 5-phosphate (R02649, EC 2.7.2.8). Catalysed by acetylglutamate kinase: BTA34_17360.
3) N-Acetyl-L-glutamate 5-phosphate => N-Acetyl-L-glutamate 5-semialdehyde. N-Acetyl-L-glutamate 5-semialdehyde + Orthophosphate + NADP+ <=> N-Acetyl-L-glutamate 5-phosphate + NADPH + H+ (R03443, EC 1.2.1.38). Catalysed by N-acetyl-gamma-glutamyl-phosphate reductase: BTA34_17355.
4) N-Acetyl-L-glutamate 5-semialdehyde => N-Acetylornithine. N-Acetylornithine + 2-Oxoglutarate <=> N-Acetyl-L-glutamate 5-semialdehyde + L-Glutamate (R02283, EC 2.6.1.11). Catalysed by acetylornithine/N-succinyldiaminopimelate aminotransferase: BTA34_15400.
5) N-Acetylornithine => L-Ornithine. N-Acetylornithine + H2O <=> Acetate + L-Ornithine (R00669, EC 3.5.1.16). Catalysed by acetylornithine deacetylase: BTA34_17350.

Reaction sequence 9:
1) D-Fructose 6-phosphate + D-Glyceraldehyde 3-phosphate <=> D-Erythrose 4-phosphate + D-Xylulose 5-phosphate (R01067, EC 2.2.1.1). Catalysed by transketolase: BTA34_02860.
2) D-Erythrose 4-phosphate + D-Fructose 6-phosphate <=> Sedoheptulose 7-phosphate + D-Glyceraldehyde 3-phosphate. Sedoheptulose 7-phosphate + D-Glyceraldehyde 3-phosphate <=> D-Erythrose 4-phosphate + D-Fructose 6-phosphate (R08575, EC 2.2.1.2). Catalysed by transaldolase: BTA34_01705.
3) Sedoheptulose 7-phosphate + D-Glyceraldehyde 3-phosphate <=> D-Ribose 5-phosphate + D-Xylulose 5-phosphate (R01641, EC 2.2.1.1). Catalysed by transketolase: BTA34_02860.
4) D-Xylulose 5-phosphate <=> D-Ribulose 5-phosphate. D-Ribulose 5-phosphate <=> D-Xylulose 5-phosphate (R01529, EC 5.1.3.1). Catalysed by ribulose-phosphate 3-epimerase: BTA34_16475.
5) D-Ribulose 5-phosphate <=> D-Ribose 5-phosphate. D-Ribose 5-phosphate <=> D-Ribulose 5-phosphate (R01056, EC 5.3.1.6). Catalysed by ribose 5-phosphate isomerase A: BTA34_11655; ribose 5-phosphate isomerase B: BTA34_14295.

Reaction sequence 10:
1) 3-Phospho-D-glycerate <=> 3-Phosphonooxypyruvate. 3-Phospho-D-glycerate + NAD+ <=> 3-Phosphonooxypyruvate + NADH + H+ (R01513, EC 1.1.1.95). Catalysed by D-3-phosphoglycerate dehydrogenase / 2-oxoglutarate reductase: BTA34_11650.
2) 3-Phosphonooxypyruvate <=> O-Phospho-L-serine. O-Phospho-L-serine + 2-Oxoglutarate <=> 3-Phosphonooxypyruvate + L-Glutamate (R04173, EC 2.6.1.52). Catalysed by phosphoserine aminotransferase: BTA34_04800.
3) O-Phospho-L-serine => L-Serine. O-Phospho-L-serine + H2O <=> L-Serine + Orthophosphate (R00582, EC 3.1.3.3). Catalysed by phosphoserine phosphatase: BTA34_14175.

Reaction sequence 11:
1) Chorismate <=> Prephenate (R01715, EC 5.4.99.5). Catalysed by chorismate mutase / prephenate dehydratase: BTA34_03490; chorismate mutase / prephenate dehydrogenase: tyrA (BTA34_03480).
2) Prephenate => Phenylpyruvate. Prephenate <=> Phenylpyruvate + H2O + CO2 (R01373, EC 4.2.1.51). Catalysed by chorismate mutase / prephenate dehydratase: BTA34_03490.
3) Phenylpyruvate => L-Phenylalanine. L-Phenylalanine + 2-Oxoglutarate <=> Phenylpyruvate + L-Glutamate (R00694, EC 2.6.1.1, 2.6.1.57, 2.6.1.9). Catalysed by aspartate aminotransferase: BTA34_04910; histidinol-phosphate aminotransferase: BTA34_04550, BTA34_08795; aromatic-amino-acid transaminase: BTA34_14980.

Reaction sequence 12:
1) Chorismate => Prephenate. Reaction R01715 (BTA34_03490, tyrA), as in step 1 of reaction sequence 11.
2) Prephenate => 3-(4-Hydroxyphenyl)pyruvate. Prephenate + NAD+ <=> 3-(4-Hydroxyphenyl)pyruvate + CO2 + NADH + H+ (R01728, EC 1.3.1.12). Catalysed by chorismate mutase / prephenate dehydrogenase: tyrA.
3) 3-(4-Hydroxyphenyl)pyruvate => L-Tyrosine. L-Tyrosine + 2-Oxoglutarate <=> 3-(4-Hydroxyphenyl)pyruvate + L-Glutamate (R00734, EC 2.6.1.1, 2.6.1.57, 2.6.1.9). Catalysed by aspartate aminotransferase: BTA34_04910; histidinol-phosphate aminotransferase: BTA34_04550, BTA34_08795; aromatic-amino-acid transaminase: BTA34_14980.

Reaction sequence 13:
1) Oxaloacetate + Acetyl-CoA => Citrate. Citrate + CoA <=> Acetyl-CoA + H2O + Oxaloacetate (R00351, EC 2.3.3.1). Catalysed by citrate synthase: BTA34_03995.
2) Citrate => Isocitrate. Citrate <=> cis-Aconitate + H2O (R01325, EC 4.2.1.3). Catalysed by aconitate hydratase: BTA34_07035; aconitate hydratase 2 / 2-methylisocitrate dehydratase: BTA34_11685. Then: Isocitrate <=> cis-Aconitate + H2O (R01900, EC 4.2.1.3). Catalysed by aconitate hydratase: BTA34_07035; aconitate hydratase 2 / 2-methylisocitrate dehydratase: BTA34_11685. Alternatively: Citrate <=> Isocitrate (R01324, EC 4.2.1.3). Catalysed by aconitate hydratase: BTA34_07035; aconitate hydratase 2 / 2-methylisocitrate dehydratase: BTA34_11685.
3) Isocitrate => 2-Oxoglutarate. Isocitrate + NADP+ <=> Oxalosuccinate + NADPH + H+ (R01899, EC 1.1.1.42). Catalysed by isocitrate dehydrogenase: BTA34_05605. Then: Oxalosuccinate <=> 2-Oxoglutarate + CO2 (R00268, EC 1.1.1.42). Catalysed by isocitrate dehydrogenase: BTA34_05605. Alternatively: Isocitrate + NADP+ <=> 2-Oxoglutarate + CO2 + NADPH + H+ (R00267, EC 1.1.1.42). Catalysed by isocitrate dehydrogenase: BTA34_05605.

Reaction sequence 14:
1) L-Glutamate => L-Glutamyl 5-phosphate. ATP + L-Glutamate <=> ADP + L-Glutamyl 5-phosphate (R00239, EC 2.7.2.11). Catalysed by glutamate 5-kinase: BTA34_03355.
2) L-Glutamyl 5-phosphate => L-Glutamate 5-semialdehyde. L-Glutamate 5-semialdehyde + Orthophosphate + NADP+ <=> L-Glutamyl 5-phosphate + NADPH + H+ (R03313, EC 1.2.1.41). Catalysed by glutamate-5-semialdehyde dehydrogenase: BTA34_03360.
3) L-Glutamate 5-semialdehyde => (S)-1-Pyrroline-5-carboxylate. L-Glutamate 5-semialdehyde <=> (S)-1-Pyrroline-5-carboxylate + H2O (R03314). Non-enzymatic.
4) (S)-1-Pyrroline-5-carboxylate => L-Proline. L-Proline + NADP+ <=> (S)-1-Pyrroline-5-carboxylate + NADPH + H+ (R01251, EC 1.5.1.2). Catalysed by pyrroline-5-carboxylate reductase: BTA34_03195.

Reaction sequence 15:
1) Carbamoyl phosphate + L-Ornithine => L-Citrulline. Carbamoyl phosphate + L-Ornithine <=> Orthophosphate + L-Citrulline (R01398, EC 2.1.3.3). Catalysed by ornithine carbamoyltransferase: BTA34_00360, BTA34_00575.
2) L-Citrulline + L-Aspartate => N-(L-Arginino)succinate. ATP + L-Citrulline + L-Aspartate <=> AMP + Diphosphate + N-(L-Arginino)succinate (R01954, EC 6.3.4.5). Catalysed by argininosuccinate synthase: BTA34_17365.
3) N-(L-Arginino)succinate => L-Arginine + Fumarate. N-(L-Arginino)succinate <=> Fumarate + L-Arginine (R01086, EC 4.3.2.1). Catalysed by argininosuccinate lyase: BTA34_17370.

Reaction sequence 16:
1) L-Serine => O-Acetyl-L-serine. L-Serine + Acetyl-CoA <=> O-Acetyl-L-serine + CoA (R00586, EC 2.3.1.30). Catalysed by serine O-acetyltransferase: BTA34_17115, BTA34_17120.
2) O-Acetyl-L-serine + Hydrogen sulfide => L-Cysteine. O-Acetyl-L-serine + Hydrogen sulfide <=> L-Cysteine + Acetate (R00897, EC 2.5.1.47). Catalysed by cysteine synthase: BTA34_10885.

Reaction sequence 17 (genes listed for only part of it):
1) Pyruvate => (R)-2-Methylmalate. Reaction R07399. No gene is listed for this step.
2) (R)-2-Methylmalate => 2-Methylmaleate. (R)-2-Methylmalate <=> 2-Methylmaleate + H2O (R03896, EC 4.2.1.35). Catalysed by 3-isopropylmalate/(R)-2-methylmalate dehydratase large subunit: BTA34_11895; 3-isopropylmalate/(R)-2-methylmalate dehydratase small subunit: BTA34_11900.
3) 2-Methylmaleate => D-erythro-3-Methylmalate. 2-Methylmaleate + H2O <=> D-erythro-3-Methylmalate (R03898, EC 4.2.1.35). Catalysed by 3-isopropylmalate/(R)-2-methylmalate dehydratase large subunit: BTA34_11895; 3-isopropylmalate/(R)-2-methylmalate dehydratase small subunit: BTA34_11900.
4) D-erythro-3-Methylmalate => 2-Oxobutanoate. 2-Oxobutanoate + CO2 + NADH + H+ <=> D-erythro-3-Methylmalate + NAD+ (R00994, EC 1.1.1.85). Catalysed by 3-isopropylmalate dehydrogenase: BTA34_11890.

Reaction sequence 18 (genes listed for only part of it):
1) L-Methionine => S-Adenosyl-L-methionine. Orthophosphate + Diphosphate + S-Adenosyl-L-methionine <=> ATP + L-Methionine + H2O (R00177, EC 2.5.1.6). Catalysed by S-adenosylmethionine synthetase: BTA34_11930.
2) S-Adenosyl-L-methionine => S-Adenosyl-L-homocysteine. Reaction R10404. No gene is listed for this step.
3) S-Adenosyl-L-homocysteine => S-Ribosyl-L-homocysteine. S-Adenosyl-L-homocysteine + H2O <=> S-Ribosyl-L-homocysteine + Adenine (R00194, EC 3.2.2.9). Catalysed by adenosylhomocysteine nucleosidase: BTA34_02765.
4) S-Ribosyl-L-homocysteine => L-Homocysteine. S-Ribosyl-L-homocysteine <=> (S)-4,5-Dihydroxypentane-2,3-dione + L-Homocysteine (R01291, EC 4.4.1.21). Catalysed by S-ribosylhomocysteine lyase: BTA34_03430.
5) L-Homocysteine => L-Cystathionine. Reaction R10305. No gene is listed for this step.
6) L-Cystathionine => L-Cysteine. Reaction R01001. No gene is listed for this step.

Reaction sequence 19 (genes listed for only part of it):
1) D-Ribulose 5-phosphate + Formaldehyde <=> D-arabino-Hex-3-ulose 6-phosphate. Reaction R05338. No gene is listed for this step.
2) D-arabino-Hex-3-ulose 6-phosphate <=> D-Fructose 6-phosphate. Reaction R05339. No gene is listed for this step.
3) D-Fructose 6-phosphate <=> D-Fructose 1,6-bisphosphate. ATP + D-Fructose 6-phosphate <=> ADP + D-Fructose 1,6-bisphosphate (R00756, EC 2.7.1.11). Catalysed by 6-phosphofructokinase 1: BTA34_17205.
4) D-Fructose 1,6-bisphosphate <=> D-Glyceraldehyde 3-phosphate. D-Fructose 1,6-bisphosphate <=> Glycerone phosphate + D-Glyceraldehyde 3-phosphate (R01068, EC 4.1.2.13). Catalysed by fructose-bisphosphate aldolase, class II: BTA34_02875; fructose-bisphosphate aldolase, class I: BTA34_09510.

Further reactions:
* N-Acetyl-L-citrulline => L-Citrulline. N-Acetyl-L-citrulline + H2O <=> Acetate + L-Citrulline (R09107, EC 3.5.1.16). Catalysed by acetylornithine deacetylase: BTA34_17350.
* L-2-Amino-6-oxoheptanedioate => meso-2,6-Diaminoheptanedioate. meso-2,6-Diaminoheptanedioate + NADP+ + H2O <=> L-2-Amino-6-oxoheptanedioate + Ammonia + NADPH + H+ (R02755, EC 1.4.1.16). Catalysed by diaminopimelate dehydrogenase: BTA34_02460.
* L-Threonine => 2-Oxobutanoate. L-Threonine <=> 2-Oxobutanoate + Ammonia (R00996, EC 4.3.1.19). Catalysed by threonine dehydratase: BTA34_17765.
* O-Phospho-L-homoserine => L-Threonine. O-Phospho-L-homoserine + H2O <=> L-Threonine + Orthophosphate (R01466, EC 4.2.3.1). Catalysed by threonine synthase: BTA34_01690.
* Prephenate => L-Arogenate. Oxaloacetate + L-Arogenate <=> L-Aspartate + Prephenate (R01731, EC 2.6.1.57). Catalysed by aromatic-amino-acid transaminase: BTA34_14980.
* L-Arogenate => L-Phenylalanine. L-Arogenate <=> L-Phenylalanine + H2O + CO2 (R00691, EC 4.2.1.51). Catalysed by chorismate mutase / prephenate dehydratase: BTA34_03490.
* D-Ribose 5-phosphate => 5-Phospho-alpha-D-ribose 1-diphosphate. ATP + D-Ribose 5-phosphate <=> AMP + 5-Phospho-alpha-D-ribose 1-diphosphate (R01049, EC 2.7.6.1). Catalysed by ribose-phosphate pyrophosphokinase: BTA34_08530.
* 3-Methyl-2-oxobutanoic acid => alpha-Isopropylmalate. alpha-Isopropylmalate + CoA <=> Acetyl-CoA + 3-Methyl-2-oxobutanoic acid + H2O (R01213, EC 2.3.3.13). Catalysed by 2-isopropylmalate synthase: BTA34_11885.
* alpha-Isopropylmalate => (2R,3S)-3-Isopropylmalate. (2R,3S)-3-Isopropylmalate <=> alpha-Isopropylmalate (R10170, EC 4.2.1.33). Catalysed by 3-isopropylmalate/(R)-2-methylmalate dehydratase large subunit: BTA34_11895; 3-isopropylmalate/(R)-2-methylmalate dehydratase small subunit: BTA34_11900.
* (2R,3S)-3-Isopropylmalate => 4-Methyl-2-oxopentanoate. (2R,3S)-3-Isopropylmalate + NAD+ <=> 4-Methyl-2-oxopentanoate + CO2 + NADH + H+ (R10052, EC 1.1.1.85). Catalysed by 3-isopropylmalate dehydrogenase: BTA34_11890.
* L-Aspartate <=> Oxaloacetate. L-Aspartate + 2-Oxoglutarate <=> Oxaloacetate + L-Glutamate (R00355, EC 2.6.1.1). Catalysed by aspartate aminotransferase: BTA34_04910.
* L-Aspartate => L-Asparagine. ATP + L-Aspartate + Ammonia <=> AMP + Diphosphate + L-Asparagine (R00483, EC 6.3.1.1). Catalysed by aspartate--ammonia ligase: BTA34_16570.
* L-Glutamate => L-Glutamine. ATP + L-Glutamate + Ammonia <=> ADP + Orthophosphate + L-Glutamine (R00253, EC 6.3.1.2). Catalysed by glutamine synthetase: BTA34_15690.
* L-Glutamine => L-Glutamate. 2 L-Glutamate + NADP+ <=> L-Glutamine + 2-Oxoglutarate + NADPH + H+ (R00114, EC 1.4.1.13). Catalysed by glutamate synthase (NADPH) large chain: BTA34_01420; glutamate synthase (NADPH) small chain: BTA34_01415.
* L-Threonine <=> Glycine. L-Threonine <=> Glycine + Acetaldehyde (R00751, EC 4.1.2.48). Catalysed by threonine aldolase: BTA34_07400.
* Glycine <=> L-Serine. 5,10-Methylenetetrahydrofolate + Glycine + H2O <=> Tetrahydrofolate + L-Serine (R00945, EC 2.1.2.1). Catalysed by glycine hydroxymethyltransferase: BTA34_11080.
* L-Serine => Pyruvate. L-Serine <=> Pyruvate + Ammonia (R00220, EC 4.3.1.17, 4.3.1.19). Catalysed by L-serine dehydratase: BTA34_04585, BTA34_09610; threonine dehydratase: BTA34_17765.
* 2-Oxoglutarate <=> L-Glutamate. L-Alanine + 2-Oxoglutarate <=> Pyruvate + L-Glutamate (R00258, EC 2.6.1.2). Catalysed by alanine-synthesizing transaminase: BTA34_10480.
* (S)-1-Pyrroline-5-carboxylate => L-Proline. L-Proline + NAD+ <=> (S)-1-Pyrroline-5-carboxylate + NADH + H+ (R01248, EC 1.5.1.2). Catalysed by pyrroline-5-carboxylate reductase: BTA34_03195.
* O-Phospho-L-serine => L-Cysteine. O-Phospho-L-serine + Hydrogen sulfide <=> L-Cysteine + Orthophosphate (R07274, EC 2.5.1.47). Catalysed by cysteine synthase: BTA34_10885.
* O-Acetyl-L-serine => S-Sulfo-L-cysteine. O-Acetyl-L-serine + Thiosulfate <=> S-Sulfo-L-cysteine + Acetate (R03132, EC 2.5.1.144). Catalysed by S-sulfo-L-cysteine synthase (O-acetyl-L-serine-dependent): BTA34_10905.
* L-Histidinol => L-Histidine. L-Histidinol + 2 NAD+ + H2O <=> L-Histidine + 2 NADH + 2 H+ (R01158, EC 1.1.1.23). Catalysed by histidinol dehydrogenase: BTA34_04555.
* L-Leucine <=> 4-Methyl-2-oxopentanoate. L-Leucine + 2-Oxoglutarate <=> 4-Methyl-2-oxopentanoate + L-Glutamate (R01090, EC 2.6.1.42). Catalysed by branched-chain amino acid aminotransferase: BTA34_17755.

This pathway is Biosynthesis of amino acids - Proteus sp. CD3.
KEGG pathway prot01230
Class: Pathway map

This map presents a modular architecture of the biosynthesis pathways of twenty amino acids, which may be viewed as consisting of the core part and its extensions. The core part is the KEGG module for conversion of three-carbon compounds from glyceraldehyde-3P to pyruvate, together with the pathways around serine and glycine. This KEGG module is the most conserved one in the KEGG MODULE database and is found in almost all the completely sequenced genomes. The extensions are the pathways containing the reaction modules RM001, RM033, RM032, and RM002 for biosynthesis of branched-chain amino acids (left) and basic amino acids (bottom), and the pathways for biosynthesis of histidine and aromatic amino acids (top right). It is interesting to note that the so-called essential amino acids that cannot be synthesized in human and other organisms generally appear in these extensions. Furthermore, the bottom extension of basic amino acids appears to be most divergent containing multiple pathways for lysine biosynthesis and multiple gene sets for arginine biosynthesis.

Modules complete in this genome:
* Lysine biosynthesis, DAP dehydrogenase pathway, aspartate => lysine (M00526)
* Valine/isoleucine biosynthesis, pyruvate => valine / 2-oxobutanoate => isoleucine (M00019)
* Serine biosynthesis, glycerate-3P => serine (M00020)
* Cysteine biosynthesis, serine => cysteine (M00021)
* Shikimate pathway, phosphoenolpyruvate + erythrose-4P => chorismate (M00022)
* Tryptophan biosynthesis, chorismate => tryptophan (M00023)
* Phenylalanine biosynthesis, chorismate => phenylpyruvate => phenylalanine (M00024)
* Tyrosine biosynthesis, chorismate => HPP => tyrosine (M00025)
* Histidine biosynthesis, PRPP => histidine (M00026)
* Ornithine biosynthesis, glutamate => ornithine (M00028)
* Citrate cycle, first carbon oxidation, oxaloacetate => 2-oxoglutarate (M00010)
* Glycolysis, core module involving three-carbon compounds (M00002)
* PRPP biosynthesis, ribose-5P => PRPP (M00005)
* Pentose phosphate pathway, non-oxidative phase, fructose-6P => ribose-5P (M00007)
* Proline biosynthesis, glutamate => proline (M00015)
* Lysine biosynthesis, succinyl-DAP pathway, aspartate => lysine (M00016)
* Methionine biosynthesis, aspartate => homoserine => methionine (M00017)
* Threonine biosynthesis, aspartate => homoserine => threonine (M00018)
* Isoleucine biosynthesis, threonine => 2-oxobutanoate => isoleucine (M00570)
* Leucine biosynthesis, 2-oxoisovalerate => 2-oxoisocaproate (M00432)
* Arginine biosynthesis, ornithine => arginine (M00844)
